One subsystem of KBase model GCF_001611135.1, a genome-scale metabolic model of Pediococcus damnosus: 7 reactions and 3 genes.
The model file names no subsystems; reactions are grouped by the subsystem or pathway that their identifiers have in BiGG, VMH, KEGG or MetaCyc, so a group may be only a fragment of its pathway.

reaction | equation | compartment | EC | gene rule | PMID
D-erythrose 4-phosphate:NAD+ oxidoreductase | H2O + NAD + D-Erythrose4-phosphate -> NADH + 2 H+ + 4-Phosphoerythronate | cytosol | 1.2.1.72 | ADU72_RS07405 | -
ATP:pyridoxal 5'-phosphotransferase | ATP + Pyridoxal <-> ADP + Pyridoxal phosphate + H+ | cytosol | 2.7.1.35 | ADU72_RS02300 | -
ATP:pyridoxine 5'-phosphotransferase | ATP + Pyridoxol <-> ADP + H+ + Pyridoxine phosphate | cytosol | 2.7.1.-, 2.7.1.35 | ADU72_RS02300 | -
Pyridoxine 5-phosphate:oxygen oxidoreductase (deaminating) | O2 + Pyridoxine phosphate -> Pyridoxal phosphate + H2O2 | cytosol | 1.4.3.5 | ADU72_RS08350 | -
ATP:pyridoxal 5'-phosphotransferase | ATP + PM <-> ADP + H+ + Pyridoxamine phosphate | cytosol | 2.7.1.35 | ADU72_RS02300 | -
Pyridoxamine-5'-phosphate:oxygen oxidoreductase (deaminating) | H2O + O2 + Pyridoxamine phosphate -> NH3 + Pyridoxal phosphate + H2O2 | cytosol | 1.4.3.5 | ADU72_RS08350 | -
Pyridoxal 5-phosphate synthase | L-Glutamine + Glyceraldehyde3-phosphate + D-Ribulose5-phosphate -> 3 H2O + Phosphate + Pyridoxal phosphate + L-Glutamate + H+ | cytosol | - | - | -

Genes: ADU72_RS07405, ADU72_RS08350, ADU72_RS02300

Subsystem: Vitamin B6 metabolism